CITRIC ACID CYCLE in an organism or community that the file does not name
Subsystem of iCHO2101 (LewisLabUCSD/iCHO3K), a genome-scale metabolic model of an organism or community that the file does not name. It holds 18 reactions and 25 genes.

1. ATP-Citrate lyase, EC 2.3.3.8, 4.1.3.6
   CoA + ATP(4-) + Citrate -> Acetyl-CoA + ADP(3-) + phosphate + Oxaloacetate  (cytosol)
   Genes: 100773325

2. malate dehydrogenase, EC 1.1.1.299, 1.1.1.37
   NAD(1-) + (S)-malate(2-) <-> H+ + NADH(2-) + Oxaloacetate  (cytosol)
   Genes: (100756246) or (100764352)

3. aconitase, EC 4.2.1.3
   Citrate <-> Isocitrate  (cytosol)
   Genes: (100766024) or (100759203)

4. isocitrate dehydrogenase (NADP)
   NADP(-3) + Isocitrate -> NADPH(-4) + CO2 + 2-Oxoglutarate  (cytosol)
   Genes: 100758958

5. Isocitrate dehydrogenase (NADP+), EC 1.1.1.42
   NADP(-3) + Isocitrate -> NADPH(-4) + CO2 + 2-Oxoglutarate  (peroxisome)
   Genes: 100758958

6. succinate dehydrogenase, EC 1.3.5.1
   FAD + Succinate <-> FADH2 + Fumarate  (mitochondrion)
   Genes: 100750732 and 100774657 and 100689402 and 100771246

7. fumarase, mitochondrial, EC 4.2.1.2
   H2O + Fumarate <-> (S)-malate(2-)  (mitochondrion)
   Genes: 100773218

8. malate dehydrogenase, mitochondrial, EC 1.1.1.299, 1.1.1.37
   NAD(1-) + (S)-malate(2-) <-> H+ + NADH(2-) + Oxaloacetate  (mitochondrion)
   Genes: 100763194

9. citrate synthase, EC 2.3.3.1, 2.3.3.16, 2.3.3.3
   H2O + Acetyl-CoA + Oxaloacetate -> H+ + CoA + Citrate  (mitochondrion)
   Genes: 100750580

10. Aconitate hydratase, EC 4.2.1.3
   Citrate <-> Isocitrate  (mitochondrion)
   Genes: 100759203

11. Isocitrate dehydrogenase (NAD+), EC 1.1.1.286, 1.1.1.41
   NAD(1-) + Isocitrate -> NADH(2-) + CO2 + 2-Oxoglutarate  (mitochondrion)
   Genes: (100754480 and 100771661 and 100751753) or (100772968)

12. 2-oxoglutarate dehydrogenase, EC 1.2.1.52, 1.2.4.2, 1.8.1.4
   NAD(1-) + CoA + 2-Oxoglutarate -> NADH(2-) + CO2 + Succinyl-CoA  (mitochondrion)
   Genes: 100689437 and 100758466 and (100764862 or 100769436)

13. Succinate--CoA ligase (GDP-forming), EC 6.2.1.4
   CoA + Succinate + GTP <-> Succinyl-CoA + phosphate + GDP  (mitochondrion)
   Genes: 100751457 and 100752265

14. Succinate--CoA ligase (ADP-forming), EC 6.2.1.5
   CoA + ATP(4-) + Succinate <-> ADP(3-) + Succinyl-CoA + phosphate  (mitochondrion)
   Genes: 100751457 and 100761589

15. Isocitrate dehydrogenase (NADP+)
   NADP(-3) + Isocitrate <-> NADPH(-4) + CO2 + 2-Oxoglutarate  (mitochondrion)
   Genes: 103158535

16. L-Alanine:2-oxoglutarate aminotransferase Glutamate metabolism / Alanine and aspartate metabolism EC:2.6.1.2
   2-Oxoglutarate + L-alanine <-> L-glutamate(1-) + pyruvate  (mitochondrion)

17. fumarase, EC 4.2.1.2
   H2O + Fumarate <-> (S)-malate(2-)  (cytosol)
   Genes: 100773218

18. malate dehydrogenase, peroxisomal
   NAD(1-) + (S)-malate(2-) <-> H+ + NADH(2-) + Oxaloacetate  (peroxisome)

Genes: 100773325, 100766024, 100759203, 100689437, 100758466, 100764862, 100769436, 100750580, 100754480, 100771661, 100751753, 100772968, 100758958, 103158535, 100763194, 100750732, 100774657, 100689402, 100771246, 100773218, 100756246, 100764352, 100751457, 100752265, 100761589